One subsystem of AGORA2 Bifidobacterium asteroides Hma3, a genome-scale metabolic model of Bifidobacterium asteroides Hma3, version 2.01: 7 reactions and 5 genes.

1. acyl-carrier protein synthase, EC 2.7.8.7
   apoprotein + Coenzyme A => acyl carrier protein + proton + adenosine 3,5-bismonophosphate(4-)  (cytosol)
   MetaNetX MNXR81542

2. 2 dehydropantoate 2 reductase, EC 1.1.1.169
   2-Dehydropantoate + proton + Nicotinamide adenine dinucleotide phosphate - reduced <=> Nicotinamide adenine dinucleotide phosphate + (R)-Pantoate  (cytosol)
   Genes: JF71_RS08570 or JF71_RS00535
   MetaNetX MNXR1788

3. Pantothenate Kinase, EC 2.7.1.33
   ATP + (R)-Pantothenate => D-4-Phosphopantothenate + ADP + proton  (cytosol)
   Genes: JF71_RS06115
   Rhea 16376; KEGG R03018; MetaNetX MNXR103050

4. Phosphopantothenate-Cysteine Ligase, EC 6.3.2.-, 6.3.2.5
   D-4-Phosphopantothenate + ATP + L-cysteine => N-((R)-4-Phosphopantothenoyl)-L-cysteine + AMP + proton + Diphosphate  (cytosol)
   Rhea 25159; KEGG R04230; MetaNetX MNXR103120

5. Phosphopantothenoylcysteine Decarboxylase, EC 4.1.1.36
   N-((R)-4-Phosphopantothenoyl)-L-cysteine + proton => Carbon dioxide + Pantetheine 4-phosphate  (cytosol)
   Rhea 16796; KEGG R03269; MetaNetX MNXR103098

6. Phosphopantetheine Adenylyltransferase (Ec 2.7.7.3)
   ATP + proton + Pantetheine 4-phosphate => Dephospho-CoA + Diphosphate  (cytosol)
   Genes: JF71_RS01680
   MetaNetX MNXR4514

7. Dephospho Coenzyme A Kinase, EC 2.7.1.24
   ATP + Dephospho-CoA => ADP + Coenzyme A + proton  (cytosol)
   Genes: JF71_RS04730
   Rhea 18248; KEGG R00130; MetaNetX MNXR97762

Genes: JF71_RS04730, JF71_RS08570, JF71_RS00535, JF71_RS06115, JF71_RS01680

Subsystem: CoA synthesis